A KEGG organism pathway
Organism: Colwellia sp. Arc7-D (Prokaryotes > Bacteria > other Gammaproteobacteria > Colwellia)
The steps and any description are KEGG's general ones. This genome's genes are matched to them by orthology.
Only part of this genome's gene assignments is listed here.

Reaction sequence 1:
Step 1: Palmitoyl-CoA => trans-Hexadec-2-enoyl-CoA. Palmitoyl-CoA + FAD <=> trans-Hexadec-2-enoyl-CoA + FADH2 (R01279, EC 1.3.99.-). Catalysed by acyl-CoA dehydrogenase: fadE (DBO93_07870).
Step 2: trans-Hexadec-2-enoyl-CoA <=> (S)-3-Hydroxyhexadecanoyl-CoA. (S)-3-Hydroxyhexadecanoyl-CoA <=> trans-Hexadec-2-enoyl-CoA + H2O (R04738, EC 4.2.1.17). Catalysed by 3-hydroxyacyl-CoA dehydrogenase / enoyl-CoA hydratase / 3-hydroxybutyryl-CoA epimerase: DBO93_03910; 3-hydroxyacyl-CoA dehydrogenase / enoyl-CoA hydratase / 3-hydroxybutyryl-CoA epimerase / enoyl-CoA isomerase: DBO93_02420.
Step 3: (S)-3-Hydroxyhexadecanoyl-CoA <=> 3-Oxopalmitoyl-CoA. (S)-3-Hydroxyhexadecanoyl-CoA + NAD+ <=> 3-Oxopalmitoyl-CoA + NADH + H+ (R04737, EC 1.1.1.35). Catalysed by 3-hydroxyacyl-CoA dehydrogenase / enoyl-CoA hydratase / 3-hydroxybutyryl-CoA epimerase: DBO93_03910; 3-hydroxyacyl-CoA dehydrogenase / enoyl-CoA hydratase / 3-hydroxybutyryl-CoA epimerase / enoyl-CoA isomerase: DBO93_02420; 3-hydroxyacyl-CoA dehydrogenase: DBO93_06700.
Step 4: 3-Oxopalmitoyl-CoA <=> Tetradecanoyl-CoA + Acetyl-CoA. Tetradecanoyl-CoA + Acetyl-CoA <=> CoA + 3-Oxopalmitoyl-CoA (R03991, EC 2.3.1.16). Catalysed by acetyl-CoA acyltransferase: fadI (DBO93_03905).
Step 5: Tetradecanoyl-CoA => trans-Tetradec-2-enoyl-CoA. Tetradecanoyl-CoA + FAD <=> trans-Tetradec-2-enoyl-CoA + FADH2 (R03990, EC 1.3.99.-). Catalysed by acyl-CoA dehydrogenase: fadE.
Step 6: trans-Tetradec-2-enoyl-CoA <=> (S)-3-Hydroxytetradecanoyl-CoA. (S)-3-Hydroxytetradecanoyl-CoA <=> trans-Tetradec-2-enoyl-CoA + H2O (R04740, EC 4.2.1.17). Catalysed by 3-hydroxyacyl-CoA dehydrogenase / enoyl-CoA hydratase / 3-hydroxybutyryl-CoA epimerase: DBO93_03910; 3-hydroxyacyl-CoA dehydrogenase / enoyl-CoA hydratase / 3-hydroxybutyryl-CoA epimerase / enoyl-CoA isomerase: DBO93_02420.
Step 7: (S)-3-Hydroxytetradecanoyl-CoA <=> 3-Oxotetradecanoyl-CoA. (S)-3-Hydroxytetradecanoyl-CoA + NAD+ <=> 3-Oxotetradecanoyl-CoA + NADH (R04739, EC 1.1.1.35). Catalysed by 3-hydroxyacyl-CoA dehydrogenase / enoyl-CoA hydratase / 3-hydroxybutyryl-CoA epimerase: DBO93_03910; 3-hydroxyacyl-CoA dehydrogenase / enoyl-CoA hydratase / 3-hydroxybutyryl-CoA epimerase / enoyl-CoA isomerase: DBO93_02420; 3-hydroxyacyl-CoA dehydrogenase: DBO93_06700.
Step 8: 3-Oxotetradecanoyl-CoA <=> Lauroyl-CoA + Acetyl-CoA. Lauroyl-CoA + Acetyl-CoA <=> CoA + 3-Oxotetradecanoyl-CoA (R03858, EC 2.3.1.16). Catalysed by acetyl-CoA acyltransferase: fadI.
Step 9: Lauroyl-CoA => 2-trans-Dodecenoyl-CoA. Lauroyl-CoA + FAD <=> 2-trans-Dodecenoyl-CoA + FADH2 (R03857, EC 1.3.99.-). Catalysed by acyl-CoA dehydrogenase: fadE.
Step 10: 2-trans-Dodecenoyl-CoA <=> (S)-3-Hydroxydodecanoyl-CoA. (S)-3-Hydroxydodecanoyl-CoA <=> 2-trans-Dodecenoyl-CoA + H2O (R04170, EC 4.2.1.17). Catalysed by 3-hydroxyacyl-CoA dehydrogenase / enoyl-CoA hydratase / 3-hydroxybutyryl-CoA epimerase: DBO93_03910; 3-hydroxyacyl-CoA dehydrogenase / enoyl-CoA hydratase / 3-hydroxybutyryl-CoA epimerase / enoyl-CoA isomerase: DBO93_02420.
Step 11: (S)-3-Hydroxydodecanoyl-CoA <=> 3-Oxododecanoyl-CoA. (S)-3-Hydroxydodecanoyl-CoA + NAD+ <=> 3-Oxododecanoyl-CoA + NADH + H+ (R04741, EC 1.1.1.35). Catalysed by 3-hydroxyacyl-CoA dehydrogenase / enoyl-CoA hydratase / 3-hydroxybutyryl-CoA epimerase: DBO93_03910; 3-hydroxyacyl-CoA dehydrogenase / enoyl-CoA hydratase / 3-hydroxybutyryl-CoA epimerase / enoyl-CoA isomerase: DBO93_02420; 3-hydroxyacyl-CoA dehydrogenase: DBO93_06700.
Step 12: 3-Oxododecanoyl-CoA <=> Decanoyl-CoA + Acetyl-CoA. Decanoyl-CoA + Acetyl-CoA <=> CoA + 3-Oxododecanoyl-CoA (R04742, EC 2.3.1.16). Catalysed by acetyl-CoA acyltransferase: fadI.
Step 13: Decanoyl-CoA => trans-Dec-2-enoyl-CoA. Decanoyl-CoA + FAD <=> trans-Dec-2-enoyl-CoA + FADH2 (R04754, EC 1.3.99.-). Catalysed by acyl-CoA dehydrogenase: fadE.
Step 14: trans-Dec-2-enoyl-CoA <=> (S)-Hydroxydecanoyl-CoA. (S)-Hydroxydecanoyl-CoA <=> trans-Dec-2-enoyl-CoA + H2O (R04744, EC 4.2.1.17). Catalysed by 3-hydroxyacyl-CoA dehydrogenase / enoyl-CoA hydratase / 3-hydroxybutyryl-CoA epimerase: DBO93_03910; 3-hydroxyacyl-CoA dehydrogenase / enoyl-CoA hydratase / 3-hydroxybutyryl-CoA epimerase / enoyl-CoA isomerase: DBO93_02420.
Step 15: (S)-Hydroxydecanoyl-CoA <=> 3-Oxodecanoyl-CoA. (S)-Hydroxydecanoyl-CoA + NAD+ <=> 3-Oxodecanoyl-CoA + NADH + H+ (R04743, EC 1.1.1.35). Catalysed by 3-hydroxyacyl-CoA dehydrogenase: DBO93_06700.
Step 16: 3-Oxodecanoyl-CoA <=> Octanoyl-CoA + Acetyl-CoA. Octanoyl-CoA + Acetyl-CoA <=> CoA + 3-Oxodecanoyl-CoA (R03778, EC 2.3.1.16). Catalysed by acetyl-CoA acyltransferase: fadI.
Step 17: Octanoyl-CoA => trans-Oct-2-enoyl-CoA. Octanoyl-CoA + FAD <=> trans-Oct-2-enoyl-CoA + FADH2 (R03777, EC 1.3.99.-). Catalysed by acyl-CoA dehydrogenase: fadE.
Step 18: trans-Oct-2-enoyl-CoA <=> (S)-3-Hydroxyoctanoyl-CoA. (S)-3-Hydroxyoctanoyl-CoA <=> trans-Oct-2-enoyl-CoA + H2O (R04746, EC 4.2.1.17). Catalysed by 3-hydroxyacyl-CoA dehydrogenase / enoyl-CoA hydratase / 3-hydroxybutyryl-CoA epimerase: DBO93_03910; 3-hydroxyacyl-CoA dehydrogenase / enoyl-CoA hydratase / 3-hydroxybutyryl-CoA epimerase / enoyl-CoA isomerase: DBO93_02420.
Step 19: (S)-3-Hydroxyoctanoyl-CoA <=> 3-Oxooctanoyl-CoA. (S)-3-Hydroxyoctanoyl-CoA + NAD+ <=> 3-Oxooctanoyl-CoA + NADH + H+ (R04745, EC 1.1.1.35). Catalysed by 3-hydroxyacyl-CoA dehydrogenase / enoyl-CoA hydratase / 3-hydroxybutyryl-CoA epimerase: DBO93_03910; 3-hydroxyacyl-CoA dehydrogenase / enoyl-CoA hydratase / 3-hydroxybutyryl-CoA epimerase / enoyl-CoA isomerase: DBO93_02420; 3-hydroxyacyl-CoA dehydrogenase: DBO93_06700.
Step 20: 3-Oxooctanoyl-CoA <=> Hexanoyl-CoA + Acetyl-CoA. Hexanoyl-CoA + Acetyl-CoA <=> CoA + 3-Oxooctanoyl-CoA (R04747, EC 2.3.1.16). Catalysed by acetyl-CoA acyltransferase: fadI.
Step 21: Hexanoyl-CoA => trans-Hex-2-enoyl-CoA. Hexanoyl-CoA + FAD <=> trans-Hex-2-enoyl-CoA + FADH2 (R04751, EC 1.3.99.-). Catalysed by acyl-CoA dehydrogenase: fadE.
Step 22: trans-Hex-2-enoyl-CoA <=> (S)-Hydroxyhexanoyl-CoA. (S)-Hydroxyhexanoyl-CoA <=> trans-Hex-2-enoyl-CoA + H2O (R04749, EC 4.2.1.17). Catalysed by 3-hydroxyacyl-CoA dehydrogenase / enoyl-CoA hydratase / 3-hydroxybutyryl-CoA epimerase: DBO93_03910; 3-hydroxyacyl-CoA dehydrogenase / enoyl-CoA hydratase / 3-hydroxybutyryl-CoA epimerase / enoyl-CoA isomerase: DBO93_02420.
Step 23: (S)-Hydroxyhexanoyl-CoA <=> 3-Oxohexanoyl-CoA. (S)-Hydroxyhexanoyl-CoA + NAD+ <=> 3-Oxohexanoyl-CoA + NADH + H+ (R04748, EC 1.1.1.35). Catalysed by 3-hydroxyacyl-CoA dehydrogenase / enoyl-CoA hydratase / 3-hydroxybutyryl-CoA epimerase: DBO93_03910; 3-hydroxyacyl-CoA dehydrogenase / enoyl-CoA hydratase / 3-hydroxybutyryl-CoA epimerase / enoyl-CoA isomerase: DBO93_02420; 3-hydroxyacyl-CoA dehydrogenase: DBO93_06700.
Step 24: 3-Oxohexanoyl-CoA <=> Butanoyl-CoA + Acetyl-CoA. Acetyl-CoA + Butanoyl-CoA <=> CoA + 3-Oxohexanoyl-CoA (R01177, EC 2.3.1.16, 2.3.1.9). Catalysed by acetyl-CoA C-acetyltransferase: DBO93_09050, DBO93_10890; acetyl-CoA acyltransferase: fadI.
Step 25: Butanoyl-CoA => Crotonoyl-CoA. Butanoyl-CoA + FAD <=> FADH2 + Crotonoyl-CoA (R01175, EC 1.3.99.-). Catalysed by acyl-CoA dehydrogenase: fadE.
Step 26: Crotonoyl-CoA <=> (S)-3-Hydroxybutanoyl-CoA. (S)-3-Hydroxybutanoyl-CoA <=> Crotonoyl-CoA + H2O (R03026, EC 4.2.1.17). Catalysed by 3-hydroxyacyl-CoA dehydrogenase / enoyl-CoA hydratase / 3-hydroxybutyryl-CoA epimerase: DBO93_03910; 3-hydroxyacyl-CoA dehydrogenase / enoyl-CoA hydratase / 3-hydroxybutyryl-CoA epimerase / enoyl-CoA isomerase: DBO93_02420.
Step 27: (S)-3-Hydroxybutanoyl-CoA <=> Acetoacetyl-CoA. (S)-3-Hydroxybutanoyl-CoA + NAD+ <=> Acetoacetyl-CoA + NADH + H+ (R01975, EC 1.1.1.35). Catalysed by 3-hydroxyacyl-CoA dehydrogenase / enoyl-CoA hydratase / 3-hydroxybutyryl-CoA epimerase: DBO93_03910; 3-hydroxyacyl-CoA dehydrogenase / enoyl-CoA hydratase / 3-hydroxybutyryl-CoA epimerase / enoyl-CoA isomerase: DBO93_02420; 3-hydroxyacyl-CoA dehydrogenase: DBO93_06700.
Step 28: Acetoacetyl-CoA <=> Acetyl-CoA. 2 Acetyl-CoA <=> CoA + Acetoacetyl-CoA (R00238, EC 2.3.1.16, 2.3.1.9). Catalysed by acetyl-CoA C-acetyltransferase: DBO93_09050, DBO93_10890; acetyl-CoA acyltransferase: fadI.

Further reactions:
  Hexadecanoic acid <=> Palmitoyl-CoA. ATP + Hexadecanoic acid + CoA <=> AMP + Palmitoyl-CoA + Diphosphate (R01280, EC 6.2.1.3). Catalysed by long-chain-fatty-acid---CoA ligase: DBO93_09055, DBO93_11370, DBO93_14870.
  (S)-3-Hydroxybutanoyl-CoA <=> (R)-3-Hydroxybutanoyl-CoA (R03276, EC 5.1.2.3). Catalysed by 3-hydroxyacyl-CoA dehydrogenase / enoyl-CoA hydratase / 3-hydroxybutyryl-CoA epimerase: DBO93_03910; 3-hydroxyacyl-CoA dehydrogenase / enoyl-CoA hydratase / 3-hydroxybutyryl-CoA epimerase / enoyl-CoA isomerase: DBO93_02420.
  Glutaryl-CoA => Crotonoyl-CoA. Glutaryl-CoA + FAD <=> FADH2 + Crotonoyl-CoA + CO2 (R02487, EC 1.3.8.6). Catalysed by glutaryl-CoA dehydrogenase: DBO93_03190, DBO93_07190.
  cis,cis-3,6-Dodecadienoyl-CoA <=> trans,cis-Lauro-2,6-dienoyl-CoA (R04756, EC 5.3.3.8). Catalysed by 3-hydroxyacyl-CoA dehydrogenase / enoyl-CoA hydratase / 3-hydroxybutyryl-CoA epimerase / enoyl-CoA isomerase: DBO93_02420.
  Primary alcohol <=> Aldehyde. Primary alcohol + NAD+ <=> Aldehyde + NADH + H+ (R00623, EC 1.1.1.1). Catalysed by S-(hydroxymethyl)glutathione dehydrogenase / alcohol dehydrogenase: DBO93_08270.
  Aldehyde <=> Fatty acid. Aldehyde + NAD+ + H2O <=> Fatty acid + NADH + H+ (R00631, EC 1.2.1.3). Catalysed by aldehyde dehydrogenase (NAD+): DBO93_07150.

The pathway described above: Fatty acid degradation - Colwellia sp. Arc7-D
KEGG pathway cola00071
Class: Metabolism > Lipid metabolism

Modules complete in this genome:
  beta-Oxidation, acyl-CoA synthesis (M00086)
  beta-Oxidation (M00087)
